# Cardiolipin Biosynthesis CL(i-15:0/i-21:0/24:0/i-24:0) (PW510237)

Organism: Homo sapiens
Category: Metabolic

## Summary
Cardiolipin (CL) is an important component of the inner mitochondrial membrane where it constitutes about 20% of the total lipid composition. It is essential for the optimal function of numerous enzymes that are involved in mitochondrial energy metabolism (Wikipedia). Cardiolipin biosynthesis occurs mainly in the mitochondria, but there also exists an alternative synthesis route for CDP-diacylglycerol that takes place in the endoplasmic reticulum. This second route may supplement this pathway. All membrane-localized enzymes are coloured dark green in the image. First, dihydroxyacetone phosphate (or glycerone phosphate) from glycolysis is used by the cytosolic enzyme glycerol-3-phosphate dehydrogenase [NAD(+)] to synthesize sn-glycerol 3-phosphate. Second, the mitochondrial outer membrane enzyme glycerol-3-phosphate acyltransferase esterifies an acyl-group to the sn-1 position of sn-glycerol 3-phosphate to form 1-acyl-sn-glycerol 3-phosphate (lysophosphatidic acid or LPA). Third, the enzyme 1-acyl-sn-glycerol-3-phosphate acyltransferase converts LPA into phosphatidic acid (PA or 1,2-diacyl-sn-glycerol 3-phosphate) by esterifying an acyl-group to the sn-2 position of the glycerol backbone. PA is then transferred to the inner mitochondrial membrane to continue cardiolipin synthesis. Fourth, magnesium-dependent phosphatidate cytidylyltransferase catalyzes the conversion of PA into CDP-diacylglycerol. Fifth, CDP-diacylglycerol--glycerol-3-phosphate 3-phosphatidyltransferase synthesizes phosphatidylglycerophosphate (PGP). Sixth, phosphatidylglycerophosphatase and protein-tyrosine phosphatase dephosphorylates PGP to form phosphatidylglycerol (PG). Last, cardiolipin synthase catalyzes the synthesis of cardiolipin by transferring a phosphatidyl group from a second CDP-diacylglycerol to PG. It requires a divalent metal cation cofactor.

## Reactions among these elements
1. Dihydroxyacetone phosphate + NADH => Glycerol 3-phosphate + NAD; enzyme: Glycerol-3-phosphate dehydrogenase [NAD(+)], cytoplasmic (GPD1)
2. Isopentadecanoyl-CoA + Glycerol 3-phosphate => Coenzyme A + LysoPA(i-15:0/0:0); enzyme: Glycerol-3-phosphate acyltransferase

## Proteins
Glycerol-3-phosphate dehydrogenase [NAD(+)], cytoplasmic (GPD1, P21695); 1-Acyl-sn-glycerol-3-phosphate acyltransferase epsilon (AGPAT5, Q9NUQ2); Phosphatidate cytidylyltransferase 2 (CDS2, O95674); CDP-diacylglycerol--glycerol-3-phosphate 3-phosphatidyltransferase, mitochondrial (PGS1, Q32NB8); Phosphatidylglycerophosphatase and protein-tyrosine phosphatase 1 (PTPMT1, Q8WUK0); Cardiolipin synthase (CRLS1, Q9UJA2); Glycerol-3-phosphate acyltransferase

## Genes in the diagram
GPAM

## Metabolites
CDP-DG(i-15:0/i-21:0); Coenzyme A; Cytidine monophosphate; Cytidine triphosphate; Dihydroxyacetone phosphate; Glycerol 3-phosphate; Hydrogen Ion; Isoheneicosanoyl-CoA; Isopentadecanoyl-CoA; LysoPA(i-15:0/0:0); NAD; NADH; PG(16:0/16:0); Phosphate; Pyrophosphate; Water

## References
PMID 16678169, PMID 21173190, PMID 22409430, PMID 18238778